Gut microbiome atlas model msp_0390: beta-Alanine metabolism
Organism: Bacteroides sp. CAG:1076 (metagenomic species pangenome msp_0390)
3 reactions.
The model file names no subsystems; reactions are grouped by the subsystem or pathway that their identifiers have in BiGG, VMH, KEGG or MetaCyc, so a group may be only a fragment of its pathway.

1. L-Aspartate 1-carboxy-lyase (rxn00346), EC 4.1.1.11, 4.1.1.15
   L-Aspartate + H+ → CO2 + beta-Alanine  (cytosol)

2. (R)-Pantoate:beta-alanine ligase (AMP-forming) (rxn01791), EC 6.3.2.1
   ATP + beta-Alanine + Pantoate → PPi + AMP + PAN  (cytosol)

3. Propanoyl-CoA:(acceptor) 2,3-oxidoreductase (rxn00673), EC 1.3.99.3
   Acrylyl-CoA + FADH2 → FAD + Propionyl-CoA  (cytosol)